One subsystem of Path2Models BMID000000142217, a genome-scale metabolic model of Bifidobacterium animalis subsp. animalis (strain ATCC 25527 / DSM 20104 / JCM 1190 / R101-8): 22 reactions and 15 genes.
The model assigns no subsystems; reactions are grouped by the KEGG pathway of their KEGG reaction, so a group may be only a fragment of its pathway. Arrows are two-way because the pipeline did not curate directions.

reaction | equation | compartment | EC | gene rule | PMID
2-(Nomega-L-arginino)succinate arginine-lyase (fumarate-forming) | L-argininium(1+) + fumarate(2-) <=> (N(omega)-L-arginino)succinate(1-) | intracellular | 4.3.2.1 | BANAN_03595 | -
L-Citrulline:L-aspartate ligase (AMP-forming) | H(+) + diphosphate(3-) + AMP + (N(omega)-L-arginino)succinate(1-) <=> L-citrulline zwitterion + ATP + L-aspartate(1-) | intracellular | 6.3.4.5 | BANAN_03590 | -
Carbamoyl-phosphate:L-ornithine carbamoyltransferase | H(+) + L-citrulline zwitterion + phosphate <=> L-ornithinium(1+) + carbamoyl phosphate(2-) | intracellular | 2.1.3.3 | BANAN_03580 | -
N2-Acetyl-L-ornithine:L-glutamate N-acetyltransferase | L-ornithinium(1+) + N-acetyl-L-glutamate(2-) <=> N(2)-acetyl-L-ornithine zwitterion + L-glutamate | intracellular | 2.3.1.35 | BANAN_03565 | -
N2-Acetyl-L-ornithine amidohydrolase | H2O + N(2)-acetyl-L-ornithine zwitterion <=> L-ornithinium(1+) + acetate | intracellular | 3.5.1.14, 3.5.1.16 | BANAN_03565 | -
L-Glutamate:NADP+ oxidoreductase (deaminating) | H2O + NADP(+) + L-glutamate <=> H(+) + NH4(+) + 2-oxoglutarate + NADPH | intracellular | 1.4.1.13, 1.4.1.2, 1.4.1.3, 1.4.1.4 | BANAN_00050 or BANAN_01325 or BANAN_04450 or BANAN_04455 | -
L-erythro-4-hydroxyglutamate:2-oxoglutarate aminotransferase | 2-oxoglutarate + 4-hydroxy-L-glutamate(1-) <=> L-glutamate + D-4-hydroxy-2-oxoglutarate | intracellular | 2.6.1.1, 2.6.1.23 | BANAN_01325 | -
D-Aspartate:2-oxoglutarate aminotransferase | 4-hydroxy-L-glutamate(1-) + oxaloacetate <=> D-4-hydroxy-2-oxoglutarate + D-aspartate(1-) | intracellular | 2.6.1.21 | BANAN_01325 | -
L-Glutamate:ammonia ligase (ADP-forming) | H(+) + L-glutamine zwitterion + ADP + phosphate <=> NH4(+) + ATP + L-glutamate | intracellular | 6.3.1.2 | BANAN_03470 or BANAN_05950 | -
acetyl-CoA:L-glutamate N-acetyltransferase | H(+) + CoA + N-acetyl-L-glutamate(2-) <=> acetyl-CoA(4-) + L-glutamate | intracellular | 2.1.4.1, 2.3.1.1 | BANAN_03565 | -
ATP:L-glutamate 5-phosphotransferase | ATP + L-glutamate <=> L-gamma-glutamyl phosphate(2-) + ADP | intracellular | 2.7.2.11 | BANAN_01595 | -
L-glutamate-5-semialdehyde:NADP+ 5-oxidoreductase (phosphorylating) | H(+) + L-gamma-glutamyl phosphate(2-) + NADPH <=> L-glutamic 5-semialdehyde zwitterion + NADP(+) + phosphate | intracellular | 1.2.1.41 | BANAN_03665 | -
N-acetyl-L-glutamate-5-semialdehyde:NADP+ 5-oxidoreductase (phosphrylating) | H(+) + N-acetyl-L-gamma-glutamyl phosphate(3-) + NADPH <=> 2-acetamido-5-oxopentanoate + NADP(+) + phosphate | intracellular | 1.2.1.38 | BANAN_03560 | -
L-Proline:NADP+ 5-oxidoreductase | 2 H(+) + (S)-1-pyrroline-5-carboxylate + NADPH <=> L-proline + NADP(+) | intracellular | 1.5.1.2 | BANAN_05190 | -
trans-4-Hydroxy-L-proline:NADP+ 5-oxidoreductase | H(+) + H(+) + NADPH + 1-pyrroline-3-hydroxy-5-carboxylate <=> NADP(+) + trans-4-hydroxy-L-proline zwitterion | intracellular | 1.5.1.12, 1.5.1.2 | BANAN_05190 | -
trans-4-Hydroxy-L-proline:NAD+ 5-oxidoreductase | H(+) + H(+) + NADH(2-) + 1-pyrroline-3-hydroxy-5-carboxylate <=> NAD(+) + trans-4-hydroxy-L-proline zwitterion | intracellular | 1.5.1.12, 1.5.1.2 | BANAN_05190 | -
trans-4-Hydroxy-L-proline:(acceptor) oxidoreductase | H(+) + FADH2 + 1-pyrroline-3-hydroxy-5-carboxylate <=> trans-4-hydroxy-L-proline zwitterion + FAD | intracellular | 1.5.-.-, 1.5.1.12, 1.5.99.8 | BANAN_05190 | -
L-Proline:NAD+ 5-oxidoreductase | H(+) + H(+) + NADH(2-) + (S)-1-pyrroline-5-carboxylate <=> L-proline + NAD(+) | intracellular | 1.5.1.2, 1.5.99.8 | BANAN_05190 | -
L-glutamate:NAD+ oxidoreductase (deaminating) | H2O + NAD(+) + L-glutamate <=> H(+) + NADH(2-) + NH4(+) + 2-oxoglutarate | intracellular | 1.4.1.2, 1.4.1.3, 1.4.1.4 | BANAN_00050 or BANAN_01325 or BANAN_04450 or BANAN_04455 | -
L-Glutamine amidohydrolase | H2O + L-glutamine zwitterion <=> NH4(+) + L-glutamate | intracellular | 1.4.1.13, 1.4.7.1, 3.5.1.2, 3.5.1.38, 4.3.3.6, 6.3.5.4, 6.3.5.5 | BANAN_03470 or BANAN_05950 | -
L-proline:(acceptor) oxidoreductase | H(+) + AH2 + (S)-1-pyrroline-5-carboxylate <=> L-proline + an oxidized electron acceptor | intracellular | 1.5.99.8 | BANAN_05190 | -
ATP:N-acetyl-L-glutamate 5-phosphotransferase | ATP + N-acetyl-L-glutamate(2-) <=> N-acetyl-L-gamma-glutamyl phosphate(3-) + ADP | intracellular | 2.7.2.8 | BANAN_03570 | -

Subsystem: Arginine and proline metabolism